EMBL GEMs Schlesneria paludicola DSM 18645: Folate Metabolism
Organism: Schlesneria paludicola DSM 18645
12 reactions and 11 genes.
The model file names no subsystems; reactions are grouped by the subsystem or pathway that their identifiers have in BiGG, VMH, KEGG or MetaCyc, so a group may be only a fragment of its pathway.

- 2-Amino-4-hydroxy-6-(erythro-1,2,3-trihydroxypropyl)dihydropteridine triphosphate + 3 H2O -> Dihydroneopterin + 2 H+ + 3 Phosphate in the cytosol. Alkaline phosphatase  Dihydroneopterin (EC 3.1.3.1), encoded by WP_010588353.1.
- Glycolaldehyde + H2O + Nicotinamide adenine dinucleotide -> Glycolate + 2 H+ + Nicotinamide adenine dinucleotide - reduced in the cytosol. Glycolaldehyde dehydrogenase (EC 1.2.1.21), encoded by WP_010584296.1 or WP_029246780.1.
- ATP + 2 Amino 4 hydroxy 6 hydroxymethyl 7 8 dihydropteridine -> AMP + H+ + 2 Amino 4 hydroxy 6 hydroxymethyl 7 8 dihydropteridine diphosphate in the cytosol. 2-amino-4-hydroxy-6-hydroxymethyldihydropteridine diphosphokinase, encoded by WP_010582534.1.
- 4-Aminobenzoate + 2 Amino 4 hydroxy 6 hydroxymethyl 7 8 dihydropteridine diphosphate -> Dihydropteroate + Diphosphate in the cytosol. Dihydropteroate synthase (EC 2.5.1.15), encoded by WP_010582159.1 or WP_010582534.1.
- 5-Formyltetrahydrofolate + ATP -> ADP + 5,10-Methenyltetrahydrofolate + Phosphate in the cytosol. 5 formethyltetrahydrofolate cyclo ligase (EC 6.3.3.2), encoded by WP_010583436.1.
- H2O + 5,10-Methenyltetrahydrofolate <-> 10-Formyltetrahydrofolate + H+ in the cytosol. Methenyltetrahydrofolate cyclohydrolase (EC 3.5.4.9), encoded by WP_010581819.1.
- 10-Formyltetrahydrofolate + H2O -> Formate + H+ + 5,6,7,8-Tetrahydrofolate in the cytosol. Formyltetrahydrofolate deformylase (EC 3.5.1.10), encoded by WP_010582182.1.
- Glycine + Nicotinamide adenine dinucleotide + 5,6,7,8-Tetrahydrofolate -> CO2 + 5,10-Methylenetetrahydrofolate + Nicotinamide adenine dinucleotide - reduced + Ammonium in the cytosol. Glycine Cleavage System (EC 2.1.2.10), encoded by WP_010584562.1.
- 5,10-Methylenetetrahydrofolate + Nicotinamide adenine dinucleotide phosphate <-> 5,10-Methenyltetrahydrofolate + Nicotinamide adenine dinucleotide phosphate - reduced in the cytosol. Methylenetetrahydrofolate dehydrogenase (NADP) (EC 1.5.1.5), encoded by WP_010581819.1.
- H2O + 5,10-Methenyltetrahydrofolate -> 5-Formyltetrahydrofolate + H+ in the cytosol. Tetrahydrofolate aminomethyltransferase (EC 2.1.2.10), encoded by WP_010586653.1.
- 2 H+ + 5,10-Methylenetetrahydrofolate + Nicotinamide adenine dinucleotide - reduced -> 5-Methyltetrahydrofolate + Nicotinamide adenine dinucleotide in the cytosol. 5,10-methylenetetrahydrofolate reductase (NADH) (EC 1.5.1.20), encoded by WP_010582423.1.
- 2 H+ + 5,10-Methylenetetrahydrofolate + Nicotinamide adenine dinucleotide phosphate - reduced -> 5-Methyltetrahydrofolate + Nicotinamide adenine dinucleotide phosphate in the cytosol. 5 10 methylenetetrahydrofolatereductase  NADPH (EC 1.5.1.20), encoded by WP_010582423.1.

Genes: WP_010588353.1, WP_010582159.1, WP_010582534.1, WP_010583436.1, WP_010582182.1, WP_010584296.1, WP_029246780.1, WP_010584562.1, WP_010581819.1, WP_010582423.1, WP_010586653.1